Generic genome-scale metabolic model of Homo sapiens (saracardoso/Metabolic_Models): Beta oxidation of phytanic acid (peroxisomal)
Organism: Homo sapiens
21 reactions and 24 genes.

reaction | equation | compartment | EC | gene rule | PMID
HMR_3480 | AMP + phytanoyl-CoA + PPi <-> ATP + CoA + phytanic acid | cytosol | 6.2.1.24 | SLC27A2 | 11356164, 11356164
HMR_3482 | AMP + phytanoyl-CoA + PPi <-> ATP + CoA + phytanic acid | peroxisome | 6.2.1.24 | SLC27A2 | 11356164, 11356164, 10198260
HMR_3484 | AKG + O2 + phytanoyl-CoA -> 2-hydroxyphytanoyl-CoA + CO2 + succinate | peroxisome | 1.14.11.18 | PHYH | 8954107, 8954107, 16186124, 11555634
HMR_3486 | 2-hydroxyphytanoyl-CoA -> 2(S)-pristanal + formyl-CoA | peroxisome | 4.1.-.- | HACL1 or KRTAP11-1 | 10468558, 10468558, 9166898
HMR_3488 | 2(S)-pristanal + H2O + NAD+ -> (2R,6S,10S)-pristanate + 2 H+ + NADH | peroxisome | 1.14.11.18 | PHYH | 9662422, 9662422, 11356164, 11356164
HMR_3489 | (2R,6S,10S)-pristanate + ATP + CoA <-> (2S)-pristanoyl-CoA + AMP + PPi | peroxisome | 6.2.1.3 | ACSL4 or ACSBG1 or ACOT2 or ACSL3 or ACSBG2 or SLC27A2 or ACSL1 or ACSL6 or ACOT4 or ACSL5 or MEIKIN | 11356164, 11356164
HMR_3491: Alpha-Methylacyl Coenzyme A Racemase | (2R)-pristanoyl-CoA <-> (2S)-pristanoyl-CoA | peroxisome | 5.1.99.4 | AMACR | 11060344, 11060359, 7649182
HMR_3498 | (2S)-pristanoyl-CoA + O2 -> H2O2 + trans-2,3-dehydropristanoyl-CoA | peroxisome | 1.3.3.6 | ACOX3 or ACOX1 | 11356164, 9271077, 11356164, 8387517, 8943006, 15599942
HMR_3501 | H2O + trans-2,3-dehydropristanoyl-CoA -> 3-hydroxypristanoyl-CoA | peroxisome | 4.2.1.17 | HADHA and EHHADH and ECI1 and ECI2 | 11060359, 16385454, 8902629, 9089413
HMR_3503 | 3-hydroxypristanoyl-CoA + NAD+ -> 3-ketopristanoyl-CoA + H+ + NADH | peroxisome | 1.1.1.35, 1.1.1.211 | ACAA1 and EHHADH and HSD17B4 | 11060359, 16385454, 8902629, 9089413
HMR_3505: 4, 8, 12-Trimethyltridecanoyl Coenzyme A:Propanoyl Coenzyme A C2-4, 8, 12-Trimethyltridecanoyltransferase | 3-ketopristanoyl-CoA + CoA -> 4,8,12-trimethyltridecanoyl-CoA + propanoyl-CoA | peroxisome | 2.3.1.154 | ACAA1 and MYO5B | 10706581, 16685654
HMR_3506 | 4,8,12-trimethyltridecanoyl-CoA + O2 -> (4R,8R,12R)-trimethyl-(2E)-tridecenoyl-CoA + H2O2 | peroxisome | 1.3.3.6 | ACOX3 or ACOX1 | 11356164, 9271077, 11356164, 9271077, 9469587
HMR_3508 | (4R,8R,12R)-trimethyl-(2E)-tridecenoyl-CoA + H2O -> 3(R)-hydroxy-(4R,8R,12R)-trimethyl-tridecanoyl-CoA | peroxisome | 4.2.1.17 | HADHA and EHHADH and ECI1 and ECI2 | 11060359, 11060359
HMR_3509 | 3(R)-hydroxy-(4R,8R,12R)-trimethyl-tridecanoyl-CoA + NAD+ -> 3-oxo-(4R,8R,12R)-trimethyl-tridecanoyl-CoA + H+ + NADH | peroxisome | 1.1.1.35, 1.1.1.211 | ACAA1 and EHHADH and HSD17B4 | 11060359, 11060359
HMR_3510 | 3-oxo-(4R,8R,12R)-trimethyl-tridecanoyl-CoA + CoA -> (2R,6R,10R)-trimethyl-hendecanoyl-CoA + acetyl-CoA | peroxisome | 2.3.1.16 | ACAA1 and MYO5B | 11060359, 11060359
HMR_3511 | (2R,6R,10R)-trimethyl-hendecanoyl-CoA -> (2S,6R,10R)-trimethyl-hendecanoyl-CoA | peroxisome | 5.1.99.4 | AMACR | 11060359, 11060359
HMR_3512 | (2S,6R,10R)-trimethyl-hendecanoyl-CoA + O2 -> (2S,6R,10R)-trimethyl-(2E)-hendecenoyl-CoA + H2O2 | peroxisome | 1.3.3.6 | ACOX3 or ACOX1 | 11356164, 9271077, 11356164, 9271077
HMR_3513 | (2S,6R,10R)-trimethyl-(2E)-hendecenoyl-CoA + H2O -> 3(R)-hydroxy-(2S,6R,10)-trimethyl-hendecanoyl-CoA | peroxisome | 4.2.1.17 | HADHA and EHHADH and ECI1 and ECI2 | 11060359, 11060359
HMR_3514 | 3(R)-hydroxy-(2S,6R,10)-trimethyl-hendecanoyl-CoA + NAD+ -> 3-oxo-(2S,6R,10R)-trimethyl-hendecanoyl-CoA + H+ + NADH | peroxisome | 1.1.1.35, 1.1.1.211 | ACAA1 and EHHADH and HSD17B4 | 11060359, 11060359
HMR_3515 | 3-oxo-(2S,6R,10R)-trimethyl-hendecanoyl-CoA + CoA -> 4(R),8-dimethyl-nonanoyl-CoA + propanoyl-CoA | peroxisome | 2.3.1.154 | ACAA1 and MYO5B | 11060359, 11060359
HMR_3493 | (2R)-pristanoyl-CoA + AMP + PPi <-> ATP + CoA + pristanic acid | peroxisome | 6.2.1.- | SLC27A2 | 11356164, 11356164, 10198260

Genes: SLC27A2, PHYH, HACL1, KRTAP11-1, ACSL4, ACSBG1, ACOT2, ACSL3, ACSBG2, ACSL1, ACSL6, ACOT4, ACSL5, MEIKIN, AMACR, ACOX3, ACOX1, HADHA, EHHADH, ECI1, ECI2, ACAA1, HSD17B4, MYO5B